Reactions with no subsystem in Komagataella phaffii GS115 (part 114 of 115)
Subsystem of modelPP_galactosidase (edkerk/pcSecYeastSpecies), a genome-scale metabolic model of Komagataella phaffii GS115. It holds 18090 reactions and 849 genes.

17998. r_PAS_chr3_0785_peptide_translation
   750 H2O + 375 ATP + 375 GTP + 3 L-Tyrosyl-tRNA(Tyr) + 11 L-Alanyl-tRNA(Ala) + 13 L-Arginyl-tRNA(Arg) + 18 L-Asparaginyl-tRNA(Asn) + 13 L-Glutaminyl-tRNA(Gln) + 9 Glycyl-tRNA(Gly) + L-Histidyl-tRNA(His) + 10 L-Isoleucyl-tRNA(Ile) + 10 L-Leucyl-tRNA(Leu) + 23 L-Lysine-tRNA (Lys) + 6 L-Methionyl-tRNA (Met) + 4 L-Phenylalanyl-tRNA(Phe) + 2 L-Prolyl-tRNA(Pro) + 22 L-Seryl-tRNA(Ser) + 9 L-Threonyl-tRNA(Thr) + L-Tryptophanyl-tRNA(Trp) + 8 L-Valyl-tRNA(Val) + 14 L-Aspartyl-tRNA(Asp) + 10 L-Glutamyl-tRNA(Glu) => 750 H+ + 750 Phosphate + 375 ADP + 375 GDP + 3 tRNA(Tyr) + 11 tRNA(Ala) + 13 tRNA(Arg) + 18 tRNA(Asn) + 13 tRNA(Gln) + 9 tRNA(Gly) + tRNA(His) + 10 tRNA(Ile) + 10 tRNA(Leu) + 23 tRNA(Lys) + 6 tRNA(Met) + 4 tRNA(Phe) + 2 tRNA(Pro) + 22 tRNA(Ser) + 9 tRNA(Thr) + tRNA(Trp) + 8 tRNA(Val) + 14 tRNA(Asp) + 10 tRNA (Glu) + PAS_chr3_0785_peptide  (cytoplasm)

17999. r_PAS_chr3_0818_peptide_translation
   2182 H2O + 1091 ATP + 1091 GTP + 11 L-Tyrosyl-tRNA(Tyr) + 29 L-Alanyl-tRNA(Ala) + 28 L-Arginyl-tRNA(Arg) + 21 L-Asparaginyl-tRNA(Asn) + 4 L-Cysteinyl-tRNA(Cys) + 22 L-Glutaminyl-tRNA(Gln) + 33 Glycyl-tRNA(Gly) + 12 L-Histidyl-tRNA(His) + 43 L-Isoleucyl-tRNA(Ile) + 49 L-Leucyl-tRNA(Leu) + 55 L-Lysine-tRNA (Lys) + 9 L-Methionyl-tRNA (Met) + 21 L-Phenylalanyl-tRNA(Phe) + 22 L-Prolyl-tRNA(Pro) + 41 L-Seryl-tRNA(Ser) + 31 L-Threonyl-tRNA(Thr) + 2 L-Tryptophanyl-tRNA(Trp) + 40 L-Valyl-tRNA(Val) + 29 L-Aspartyl-tRNA(Asp) + 43 L-Glutamyl-tRNA(Glu) => 2182 H+ + 2182 Phosphate + 1091 ADP + 1091 GDP + 11 tRNA(Tyr) + 29 tRNA(Ala) + 28 tRNA(Arg) + 21 tRNA(Asn) + 4 tRNA(Cys) + 22 tRNA(Gln) + 33 tRNA(Gly) + 12 tRNA(His) + 43 tRNA(Ile) + 49 tRNA(Leu) + 55 tRNA(Lys) + 9 tRNA(Met) + 21 tRNA(Phe) + 22 tRNA(Pro) + 41 tRNA(Ser) + 31 tRNA(Thr) + 2 tRNA(Trp) + 40 tRNA(Val) + 29 tRNA(Asp) + 43 tRNA (Glu) + PAS_chr3_0818_peptide  (cytoplasm)

18000. r_PAS_chr3_0846_peptide_translation
   3982 H2O + 1991 ATP + 1991 GTP + 58 L-Tyrosyl-tRNA(Tyr) + 48 L-Alanyl-tRNA(Ala) + 57 L-Arginyl-tRNA(Arg) + 52 L-Asparaginyl-tRNA(Asn) + 5 L-Cysteinyl-tRNA(Cys) + 52 L-Glutaminyl-tRNA(Gln) + 75 Glycyl-tRNA(Gly) + 28 L-Histidyl-tRNA(His) + 56 L-Isoleucyl-tRNA(Ile) + 80 L-Leucyl-tRNA(Leu) + 71 L-Lysine-tRNA (Lys) + 22 L-Methionyl-tRNA (Met) + 34 L-Phenylalanyl-tRNA(Phe) + 54 L-Prolyl-tRNA(Pro) + 71 L-Seryl-tRNA(Ser) + 39 L-Threonyl-tRNA(Thr) + 12 L-Tryptophanyl-tRNA(Trp) + 46 L-Valyl-tRNA(Val) + 59 L-Aspartyl-tRNA(Asp) + 76 L-Glutamyl-tRNA(Glu) => 3982 H+ + 3982 Phosphate + 1991 ADP + 1991 GDP + 58 tRNA(Tyr) + 48 tRNA(Ala) + 57 tRNA(Arg) + 52 tRNA(Asn) + 5 tRNA(Cys) + 52 tRNA(Gln) + 75 tRNA(Gly) + 28 tRNA(His) + 56 tRNA(Ile) + 80 tRNA(Leu) + 71 tRNA(Lys) + 22 tRNA(Met) + 34 tRNA(Phe) + 54 tRNA(Pro) + 71 tRNA(Ser) + 39 tRNA(Thr) + 12 tRNA(Trp) + 46 tRNA(Val) + 59 tRNA(Asp) + 76 tRNA (Glu) + PAS_chr3_0846_peptide  (cytoplasm)

18001. r_PAS_chr3_0898_peptide_translation
   3666 H2O + 1833 ATP + 1833 GTP + 29 L-Tyrosyl-tRNA(Tyr) + 54 L-Alanyl-tRNA(Ala) + 26 L-Arginyl-tRNA(Arg) + 40 L-Asparaginyl-tRNA(Asn) + 7 L-Cysteinyl-tRNA(Cys) + 35 L-Glutaminyl-tRNA(Gln) + 48 Glycyl-tRNA(Gly) + 16 L-Histidyl-tRNA(His) + 54 L-Isoleucyl-tRNA(Ile) + 127 L-Leucyl-tRNA(Leu) + 59 L-Lysine-tRNA (Lys) + 22 L-Methionyl-tRNA (Met) + 25 L-Phenylalanyl-tRNA(Phe) + 28 L-Prolyl-tRNA(Pro) + 84 L-Seryl-tRNA(Ser) + 51 L-Threonyl-tRNA(Thr) + 7 L-Tryptophanyl-tRNA(Trp) + 59 L-Valyl-tRNA(Val) + 58 L-Aspartyl-tRNA(Asp) + 87 L-Glutamyl-tRNA(Glu) => 3666 H+ + 3666 Phosphate + 1833 ADP + 1833 GDP + 29 tRNA(Tyr) + 54 tRNA(Ala) + 26 tRNA(Arg) + 40 tRNA(Asn) + 7 tRNA(Cys) + 35 tRNA(Gln) + 48 tRNA(Gly) + 16 tRNA(His) + 54 tRNA(Ile) + 127 tRNA(Leu) + 59 tRNA(Lys) + 22 tRNA(Met) + 25 tRNA(Phe) + 28 tRNA(Pro) + 84 tRNA(Ser) + 51 tRNA(Thr) + 7 tRNA(Trp) + 59 tRNA(Val) + 58 tRNA(Asp) + 87 tRNA (Glu) + PAS_chr3_0898_peptide  (cytoplasm)

18002. r_PAS_chr3_0903_peptide_translation
   1562 H2O + 781 ATP + 781 GTP + 5 L-Tyrosyl-tRNA(Tyr) + 21 L-Alanyl-tRNA(Ala) + 25 L-Arginyl-tRNA(Arg) + 12 L-Asparaginyl-tRNA(Asn) + 20 L-Glutaminyl-tRNA(Gln) + 17 Glycyl-tRNA(Gly) + 5 L-Histidyl-tRNA(His) + 17 L-Isoleucyl-tRNA(Ile) + 34 L-Leucyl-tRNA(Leu) + 53 L-Lysine-tRNA (Lys) + 9 L-Methionyl-tRNA (Met) + 5 L-Phenylalanyl-tRNA(Phe) + 22 L-Prolyl-tRNA(Pro) + 25 L-Seryl-tRNA(Ser) + 16 L-Threonyl-tRNA(Thr) + 4 L-Tryptophanyl-tRNA(Trp) + 25 L-Valyl-tRNA(Val) + 24 L-Aspartyl-tRNA(Asp) + 51 L-Glutamyl-tRNA(Glu) => 1562 H+ + 1562 Phosphate + 781 ADP + 781 GDP + 5 tRNA(Tyr) + 21 tRNA(Ala) + 25 tRNA(Arg) + 12 tRNA(Asn) + 20 tRNA(Gln) + 17 tRNA(Gly) + 5 tRNA(His) + 17 tRNA(Ile) + 34 tRNA(Leu) + 53 tRNA(Lys) + 9 tRNA(Met) + 5 tRNA(Phe) + 22 tRNA(Pro) + 25 tRNA(Ser) + 16 tRNA(Thr) + 4 tRNA(Trp) + 25 tRNA(Val) + 24 tRNA(Asp) + 51 tRNA (Glu) + PAS_chr3_0903_peptide  (cytoplasm)

18003. r_PAS_chr3_0991_peptide_translation
   1282 H2O + 641 ATP + 641 GTP + 9 L-Tyrosyl-tRNA(Tyr) + 7 L-Alanyl-tRNA(Ala) + 16 L-Arginyl-tRNA(Arg) + 18 L-Asparaginyl-tRNA(Asn) + 13 L-Glutaminyl-tRNA(Gln) + 14 Glycyl-tRNA(Gly) + 7 L-Histidyl-tRNA(His) + 14 L-Isoleucyl-tRNA(Ile) + 33 L-Leucyl-tRNA(Leu) + 41 L-Lysine-tRNA (Lys) + 7 L-Methionyl-tRNA (Met) + 15 L-Phenylalanyl-tRNA(Phe) + 19 L-Prolyl-tRNA(Pro) + 24 L-Seryl-tRNA(Ser) + 12 L-Threonyl-tRNA(Thr) + L-Tryptophanyl-tRNA(Trp) + 27 L-Valyl-tRNA(Val) + 23 L-Aspartyl-tRNA(Asp) + 20 L-Glutamyl-tRNA(Glu) => 1282 H+ + 1282 Phosphate + 641 ADP + 641 GDP + 9 tRNA(Tyr) + 7 tRNA(Ala) + 16 tRNA(Arg) + 18 tRNA(Asn) + 13 tRNA(Gln) + 14 tRNA(Gly) + 7 tRNA(His) + 14 tRNA(Ile) + 33 tRNA(Leu) + 41 tRNA(Lys) + 7 tRNA(Met) + 15 tRNA(Phe) + 19 tRNA(Pro) + 24 tRNA(Ser) + 12 tRNA(Thr) + tRNA(Trp) + 27 tRNA(Val) + 23 tRNA(Asp) + 20 tRNA (Glu) + PAS_chr3_0991_peptide  (cytoplasm)

18004. r_PAS_chr3_1036_peptide_translation
   2346 H2O + 1173 ATP + 1173 GTP + 14 L-Tyrosyl-tRNA(Tyr) + 28 L-Alanyl-tRNA(Ala) + 43 L-Arginyl-tRNA(Arg) + 37 L-Asparaginyl-tRNA(Asn) + 3 L-Cysteinyl-tRNA(Cys) + 19 L-Glutaminyl-tRNA(Gln) + 30 Glycyl-tRNA(Gly) + 10 L-Histidyl-tRNA(His) + 19 L-Isoleucyl-tRNA(Ile) + 46 L-Leucyl-tRNA(Leu) + 57 L-Lysine-tRNA (Lys) + 6 L-Methionyl-tRNA (Met) + 23 L-Phenylalanyl-tRNA(Phe) + 13 L-Prolyl-tRNA(Pro) + 66 L-Seryl-tRNA(Ser) + 27 L-Threonyl-tRNA(Thr) + 4 L-Tryptophanyl-tRNA(Trp) + 32 L-Valyl-tRNA(Val) + 68 L-Aspartyl-tRNA(Asp) + 41 L-Glutamyl-tRNA(Glu) => 2346 H+ + 2346 Phosphate + 1173 ADP + 1173 GDP + 14 tRNA(Tyr) + 28 tRNA(Ala) + 43 tRNA(Arg) + 37 tRNA(Asn) + 3 tRNA(Cys) + 19 tRNA(Gln) + 30 tRNA(Gly) + 10 tRNA(His) + 19 tRNA(Ile) + 46 tRNA(Leu) + 57 tRNA(Lys) + 6 tRNA(Met) + 23 tRNA(Phe) + 13 tRNA(Pro) + 66 tRNA(Ser) + 27 tRNA(Thr) + 4 tRNA(Trp) + 32 tRNA(Val) + 68 tRNA(Asp) + 41 tRNA (Glu) + PAS_chr3_1036_peptide  (cytoplasm)

18005. r_PAS_chr3_1041_peptide_translation
   510 H2O + 255 ATP + 255 GTP + 2 L-Tyrosyl-tRNA(Tyr) + 13 L-Alanyl-tRNA(Ala) + 5 L-Arginyl-tRNA(Arg) + 7 L-Asparaginyl-tRNA(Asn) + 2 L-Cysteinyl-tRNA(Cys) + 7 L-Glutaminyl-tRNA(Gln) + 4 Glycyl-tRNA(Gly) + L-Histidyl-tRNA(His) + 11 L-Isoleucyl-tRNA(Ile) + 15 L-Leucyl-tRNA(Leu) + 8 L-Lysine-tRNA (Lys) + 3 L-Methionyl-tRNA (Met) + 3 L-Phenylalanyl-tRNA(Phe) + 8 L-Prolyl-tRNA(Pro) + 9 L-Seryl-tRNA(Ser) + 8 L-Threonyl-tRNA(Thr) + 9 L-Valyl-tRNA(Val) + 6 L-Aspartyl-tRNA(Asp) + 6 L-Glutamyl-tRNA(Glu) => 510 H+ + 510 Phosphate + 255 ADP + 255 GDP + 2 tRNA(Tyr) + 13 tRNA(Ala) + 5 tRNA(Arg) + 7 tRNA(Asn) + 2 tRNA(Cys) + 7 tRNA(Gln) + 4 tRNA(Gly) + tRNA(His) + 11 tRNA(Ile) + 15 tRNA(Leu) + 8 tRNA(Lys) + 3 tRNA(Met) + 3 tRNA(Phe) + 8 tRNA(Pro) + 9 tRNA(Ser) + 8 tRNA(Thr) + 9 tRNA(Val) + 6 tRNA(Asp) + 6 tRNA (Glu) + PAS_chr3_1041_peptide  (cytoplasm)

18006. r_PAS_chr3_1057_peptide_translation
   534 H2O + 267 ATP + 267 GTP + 5 L-Tyrosyl-tRNA(Tyr) + 10 L-Alanyl-tRNA(Ala) + 14 L-Arginyl-tRNA(Arg) + 6 L-Asparaginyl-tRNA(Asn) + L-Cysteinyl-tRNA(Cys) + 5 L-Glutaminyl-tRNA(Gln) + 8 Glycyl-tRNA(Gly) + 7 L-Histidyl-tRNA(His) + 7 L-Isoleucyl-tRNA(Ile) + 9 L-Leucyl-tRNA(Leu) + 16 L-Lysine-tRNA (Lys) + 3 L-Methionyl-tRNA (Met) + 3 L-Phenylalanyl-tRNA(Phe) + 4 L-Prolyl-tRNA(Pro) + 9 L-Seryl-tRNA(Ser) + 6 L-Threonyl-tRNA(Thr) + L-Tryptophanyl-tRNA(Trp) + 9 L-Valyl-tRNA(Val) + 4 L-Aspartyl-tRNA(Asp) + 6 L-Glutamyl-tRNA(Glu) => 534 H+ + 534 Phosphate + 267 ADP + 267 GDP + 5 tRNA(Tyr) + 10 tRNA(Ala) + 14 tRNA(Arg) + 6 tRNA(Asn) + tRNA(Cys) + 5 tRNA(Gln) + 8 tRNA(Gly) + 7 tRNA(His) + 7 tRNA(Ile) + 9 tRNA(Leu) + 16 tRNA(Lys) + 3 tRNA(Met) + 3 tRNA(Phe) + 4 tRNA(Pro) + 9 tRNA(Ser) + 6 tRNA(Thr) + tRNA(Trp) + 9 tRNA(Val) + 4 tRNA(Asp) + 6 tRNA (Glu) + PAS_chr3_1057_peptide  (cytoplasm)

18007. r_PAS_chr3_1069_peptide_translation
   1746 H2O + 873 ATP + 873 GTP + 17 L-Tyrosyl-tRNA(Tyr) + 27 L-Alanyl-tRNA(Ala) + 16 L-Arginyl-tRNA(Arg) + 21 L-Asparaginyl-tRNA(Asn) + 4 L-Cysteinyl-tRNA(Cys) + 22 L-Glutaminyl-tRNA(Gln) + 10 Glycyl-tRNA(Gly) + 6 L-Histidyl-tRNA(His) + 32 L-Isoleucyl-tRNA(Ile) + 63 L-Leucyl-tRNA(Leu) + 40 L-Lysine-tRNA (Lys) + 10 L-Methionyl-tRNA (Met) + 16 L-Phenylalanyl-tRNA(Phe) + 7 L-Prolyl-tRNA(Pro) + 47 L-Seryl-tRNA(Ser) + 13 L-Threonyl-tRNA(Thr) + 2 L-Tryptophanyl-tRNA(Trp) + 21 L-Valyl-tRNA(Val) + 26 L-Aspartyl-tRNA(Asp) + 36 L-Glutamyl-tRNA(Glu) => 1746 H+ + 1746 Phosphate + 873 ADP + 873 GDP + 17 tRNA(Tyr) + 27 tRNA(Ala) + 16 tRNA(Arg) + 21 tRNA(Asn) + 4 tRNA(Cys) + 22 tRNA(Gln) + 10 tRNA(Gly) + 6 tRNA(His) + 32 tRNA(Ile) + 63 tRNA(Leu) + 40 tRNA(Lys) + 10 tRNA(Met) + 16 tRNA(Phe) + 7 tRNA(Pro) + 47 tRNA(Ser) + 13 tRNA(Thr) + 2 tRNA(Trp) + 21 tRNA(Val) + 26 tRNA(Asp) + 36 tRNA (Glu) + PAS_chr3_1069_peptide  (cytoplasm)

18008. r_PAS_chr3_1083_peptide_translation
   1074 H2O + 537 ATP + 537 GTP + 3 L-Tyrosyl-tRNA(Tyr) + 17 L-Alanyl-tRNA(Ala) + 13 L-Arginyl-tRNA(Arg) + 14 L-Asparaginyl-tRNA(Asn) + 10 L-Glutaminyl-tRNA(Gln) + 20 Glycyl-tRNA(Gly) + 10 L-Histidyl-tRNA(His) + 17 L-Isoleucyl-tRNA(Ile) + 26 L-Leucyl-tRNA(Leu) + 16 L-Lysine-tRNA (Lys) + 8 L-Methionyl-tRNA (Met) + 13 L-Phenylalanyl-tRNA(Phe) + 10 L-Prolyl-tRNA(Pro) + 20 L-Seryl-tRNA(Ser) + 14 L-Threonyl-tRNA(Thr) + 13 L-Valyl-tRNA(Val) + 22 L-Aspartyl-tRNA(Asp) + 22 L-Glutamyl-tRNA(Glu) => 1074 H+ + 1074 Phosphate + 537 ADP + 537 GDP + 3 tRNA(Tyr) + 17 tRNA(Ala) + 13 tRNA(Arg) + 14 tRNA(Asn) + 10 tRNA(Gln) + 20 tRNA(Gly) + 10 tRNA(His) + 17 tRNA(Ile) + 26 tRNA(Leu) + 16 tRNA(Lys) + 8 tRNA(Met) + 13 tRNA(Phe) + 10 tRNA(Pro) + 20 tRNA(Ser) + 14 tRNA(Thr) + 13 tRNA(Val) + 22 tRNA(Asp) + 22 tRNA (Glu) + PAS_chr3_1083_peptide  (cytoplasm)

18009. r_PAS_chr3_1103_peptide_translation
   1022 H2O + 511 ATP + 511 GTP + 7 L-Tyrosyl-tRNA(Tyr) + 17 L-Alanyl-tRNA(Ala) + 27 L-Arginyl-tRNA(Arg) + 15 L-Asparaginyl-tRNA(Asn) + 10 L-Glutaminyl-tRNA(Gln) + 11 Glycyl-tRNA(Gly) + 4 L-Histidyl-tRNA(His) + 12 L-Isoleucyl-tRNA(Ile) + 15 L-Leucyl-tRNA(Leu) + 34 L-Lysine-tRNA (Lys) + 3 L-Methionyl-tRNA (Met) + 7 L-Phenylalanyl-tRNA(Phe) + 5 L-Prolyl-tRNA(Pro) + 16 L-Seryl-tRNA(Ser) + 12 L-Threonyl-tRNA(Thr) + L-Tryptophanyl-tRNA(Trp) + 12 L-Valyl-tRNA(Val) + 15 L-Aspartyl-tRNA(Asp) + 32 L-Glutamyl-tRNA(Glu) => 1022 H+ + 1022 Phosphate + 511 ADP + 511 GDP + 7 tRNA(Tyr) + 17 tRNA(Ala) + 27 tRNA(Arg) + 15 tRNA(Asn) + 10 tRNA(Gln) + 11 tRNA(Gly) + 4 tRNA(His) + 12 tRNA(Ile) + 15 tRNA(Leu) + 34 tRNA(Lys) + 3 tRNA(Met) + 7 tRNA(Phe) + 5 tRNA(Pro) + 16 tRNA(Ser) + 12 tRNA(Thr) + tRNA(Trp) + 12 tRNA(Val) + 15 tRNA(Asp) + 32 tRNA (Glu) + PAS_chr3_1103_peptide  (cytoplasm)

18010. r_PAS_chr3_1118_peptide_translation
   2890 H2O + 1445 ATP + 1445 GTP + 20 L-Tyrosyl-tRNA(Tyr) + 33 L-Alanyl-tRNA(Ala) + 45 L-Arginyl-tRNA(Arg) + 34 L-Asparaginyl-tRNA(Asn) + 9 L-Cysteinyl-tRNA(Cys) + 31 L-Glutaminyl-tRNA(Gln) + 36 Glycyl-tRNA(Gly) + 16 L-Histidyl-tRNA(His) + 35 L-Isoleucyl-tRNA(Ile) + 86 L-Leucyl-tRNA(Leu) + 58 L-Lysine-tRNA (Lys) + 13 L-Methionyl-tRNA (Met) + 22 L-Phenylalanyl-tRNA(Phe) + 35 L-Prolyl-tRNA(Pro) + 56 L-Seryl-tRNA(Ser) + 50 L-Threonyl-tRNA(Thr) + 3 L-Tryptophanyl-tRNA(Trp) + 49 L-Valyl-tRNA(Val) + 44 L-Aspartyl-tRNA(Asp) + 47 L-Glutamyl-tRNA(Glu) => 2890 H+ + 2890 Phosphate + 1445 ADP + 1445 GDP + 20 tRNA(Tyr) + 33 tRNA(Ala) + 45 tRNA(Arg) + 34 tRNA(Asn) + 9 tRNA(Cys) + 31 tRNA(Gln) + 36 tRNA(Gly) + 16 tRNA(His) + 35 tRNA(Ile) + 86 tRNA(Leu) + 58 tRNA(Lys) + 13 tRNA(Met) + 22 tRNA(Phe) + 35 tRNA(Pro) + 56 tRNA(Ser) + 50 tRNA(Thr) + 3 tRNA(Trp) + 49 tRNA(Val) + 44 tRNA(Asp) + 47 tRNA (Glu) + PAS_chr3_1118_peptide  (cytoplasm)

18011. r_PAS_chr3_1129_peptide_translation
   1026 H2O + 513 ATP + 513 GTP + 9 L-Tyrosyl-tRNA(Tyr) + 19 L-Alanyl-tRNA(Ala) + 11 L-Arginyl-tRNA(Arg) + 3 L-Asparaginyl-tRNA(Asn) + 3 L-Cysteinyl-tRNA(Cys) + 12 L-Glutaminyl-tRNA(Gln) + 20 Glycyl-tRNA(Gly) + 5 L-Histidyl-tRNA(His) + 14 L-Isoleucyl-tRNA(Ile) + 27 L-Leucyl-tRNA(Leu) + 14 L-Lysine-tRNA (Lys) + 7 L-Methionyl-tRNA (Met) + 8 L-Phenylalanyl-tRNA(Phe) + 6 L-Prolyl-tRNA(Pro) + 28 L-Seryl-tRNA(Ser) + 13 L-Threonyl-tRNA(Thr) + 15 L-Valyl-tRNA(Val) + 16 L-Aspartyl-tRNA(Asp) + 26 L-Glutamyl-tRNA(Glu) => 1026 H+ + 1026 Phosphate + 513 ADP + 513 GDP + 9 tRNA(Tyr) + 19 tRNA(Ala) + 11 tRNA(Arg) + 3 tRNA(Asn) + 3 tRNA(Cys) + 12 tRNA(Gln) + 20 tRNA(Gly) + 5 tRNA(His) + 14 tRNA(Ile) + 27 tRNA(Leu) + 14 tRNA(Lys) + 7 tRNA(Met) + 8 tRNA(Phe) + 6 tRNA(Pro) + 28 tRNA(Ser) + 13 tRNA(Thr) + 15 tRNA(Val) + 16 tRNA(Asp) + 26 tRNA (Glu) + PAS_chr3_1129_peptide  (cytoplasm)

18012. r_PAS_chr3_1176_peptide_translation
   1698 H2O + 849 ATP + 849 GTP + 15 L-Tyrosyl-tRNA(Tyr) + 27 L-Alanyl-tRNA(Ala) + 20 L-Arginyl-tRNA(Arg) + 11 L-Asparaginyl-tRNA(Asn) + 24 L-Glutaminyl-tRNA(Gln) + 22 Glycyl-tRNA(Gly) + 2 L-Histidyl-tRNA(His) + 18 L-Isoleucyl-tRNA(Ile) + 34 L-Leucyl-tRNA(Leu) + 49 L-Lysine-tRNA (Lys) + 8 L-Methionyl-tRNA (Met) + 18 L-Phenylalanyl-tRNA(Phe) + 16 L-Prolyl-tRNA(Pro) + 32 L-Seryl-tRNA(Ser) + 7 L-Threonyl-tRNA(Thr) + 3 L-Tryptophanyl-tRNA(Trp) + 12 L-Valyl-tRNA(Val) + 56 L-Aspartyl-tRNA(Asp) + 50 L-Glutamyl-tRNA(Glu) => 1698 H+ + 1698 Phosphate + 849 ADP + 849 GDP + 15 tRNA(Tyr) + 27 tRNA(Ala) + 20 tRNA(Arg) + 11 tRNA(Asn) + 24 tRNA(Gln) + 22 tRNA(Gly) + 2 tRNA(His) + 18 tRNA(Ile) + 34 tRNA(Leu) + 49 tRNA(Lys) + 8 tRNA(Met) + 18 tRNA(Phe) + 16 tRNA(Pro) + 32 tRNA(Ser) + 7 tRNA(Thr) + 3 tRNA(Trp) + 12 tRNA(Val) + 56 tRNA(Asp) + 50 tRNA (Glu) + PAS_chr3_1176_peptide  (cytoplasm)

18013. r_PAS_chr3_1200_peptide_translation
   582 H2O + 291 ATP + 291 GTP + L-Tyrosyl-tRNA(Tyr) + 14 L-Alanyl-tRNA(Ala) + 6 L-Arginyl-tRNA(Arg) + 3 L-Asparaginyl-tRNA(Asn) + 5 L-Cysteinyl-tRNA(Cys) + 5 L-Glutaminyl-tRNA(Gln) + 8 Glycyl-tRNA(Gly) + 2 L-Histidyl-tRNA(His) + 8 L-Isoleucyl-tRNA(Ile) + 15 L-Leucyl-tRNA(Leu) + 9 L-Lysine-tRNA (Lys) + 2 L-Methionyl-tRNA (Met) + L-Phenylalanyl-tRNA(Phe) + 2 L-Prolyl-tRNA(Pro) + 14 L-Seryl-tRNA(Ser) + 3 L-Threonyl-tRNA(Thr) + 2 L-Tryptophanyl-tRNA(Trp) + 18 L-Valyl-tRNA(Val) + 10 L-Aspartyl-tRNA(Asp) + 17 L-Glutamyl-tRNA(Glu) => 582 H+ + 582 Phosphate + 291 ADP + 291 GDP + tRNA(Tyr) + 14 tRNA(Ala) + 6 tRNA(Arg) + 3 tRNA(Asn) + 5 tRNA(Cys) + 5 tRNA(Gln) + 8 tRNA(Gly) + 2 tRNA(His) + 8 tRNA(Ile) + 15 tRNA(Leu) + 9 tRNA(Lys) + 2 tRNA(Met) + tRNA(Phe) + 2 tRNA(Pro) + 14 tRNA(Ser) + 3 tRNA(Thr) + 2 tRNA(Trp) + 18 tRNA(Val) + 10 tRNA(Asp) + 17 tRNA (Glu) + PAS_chr3_1200_peptide  (cytoplasm)

18014. r_PAS_chr4_0030_peptide_translation
   2790 H2O + 1395 ATP + 1395 GTP + 13 L-Tyrosyl-tRNA(Tyr) + 36 L-Alanyl-tRNA(Ala) + 38 L-Arginyl-tRNA(Arg) + 24 L-Asparaginyl-tRNA(Asn) + 7 L-Cysteinyl-tRNA(Cys) + 19 L-Glutaminyl-tRNA(Gln) + 53 Glycyl-tRNA(Gly) + 19 L-Histidyl-tRNA(His) + 37 L-Isoleucyl-tRNA(Ile) + 71 L-Leucyl-tRNA(Leu) + 56 L-Lysine-tRNA (Lys) + 13 L-Methionyl-tRNA (Met) + 29 L-Phenylalanyl-tRNA(Phe) + 29 L-Prolyl-tRNA(Pro) + 58 L-Seryl-tRNA(Ser) + 60 L-Threonyl-tRNA(Thr) + 4 L-Tryptophanyl-tRNA(Trp) + 43 L-Valyl-tRNA(Val) + 42 L-Aspartyl-tRNA(Asp) + 46 L-Glutamyl-tRNA(Glu) => 2790 H+ + 2790 Phosphate + 1395 ADP + 1395 GDP + 13 tRNA(Tyr) + 36 tRNA(Ala) + 38 tRNA(Arg) + 24 tRNA(Asn) + 7 tRNA(Cys) + 19 tRNA(Gln) + 53 tRNA(Gly) + 19 tRNA(His) + 37 tRNA(Ile) + 71 tRNA(Leu) + 56 tRNA(Lys) + 13 tRNA(Met) + 29 tRNA(Phe) + 29 tRNA(Pro) + 58 tRNA(Ser) + 60 tRNA(Thr) + 4 tRNA(Trp) + 43 tRNA(Val) + 42 tRNA(Asp) + 46 tRNA (Glu) + PAS_chr4_0030_peptide  (cytoplasm)

18015. r_PAS_chr4_0041_peptide_translation
   522 H2O + 261 ATP + 261 GTP + 9 L-Tyrosyl-tRNA(Tyr) + 5 L-Alanyl-tRNA(Ala) + 5 L-Arginyl-tRNA(Arg) + 6 L-Asparaginyl-tRNA(Asn) + 5 L-Glutaminyl-tRNA(Gln) + 7 Glycyl-tRNA(Gly) + 2 L-Histidyl-tRNA(His) + 12 L-Isoleucyl-tRNA(Ile) + 8 L-Leucyl-tRNA(Leu) + 13 L-Lysine-tRNA (Lys) + 2 L-Methionyl-tRNA (Met) + 7 L-Phenylalanyl-tRNA(Phe) + 4 L-Prolyl-tRNA(Pro) + 8 L-Seryl-tRNA(Ser) + 10 L-Threonyl-tRNA(Thr) + L-Tryptophanyl-tRNA(Trp) + 6 L-Valyl-tRNA(Val) + 8 L-Aspartyl-tRNA(Asp) + 12 L-Glutamyl-tRNA(Glu) => 522 H+ + 522 Phosphate + 261 ADP + 261 GDP + 9 tRNA(Tyr) + 5 tRNA(Ala) + 5 tRNA(Arg) + 6 tRNA(Asn) + 5 tRNA(Gln) + 7 tRNA(Gly) + 2 tRNA(His) + 12 tRNA(Ile) + 8 tRNA(Leu) + 13 tRNA(Lys) + 2 tRNA(Met) + 7 tRNA(Phe) + 4 tRNA(Pro) + 8 tRNA(Ser) + 10 tRNA(Thr) + tRNA(Trp) + 6 tRNA(Val) + 8 tRNA(Asp) + 12 tRNA (Glu) + PAS_chr4_0041_peptide  (cytoplasm)

18016. r_PAS_chr4_0066_peptide_translation
   1006 H2O + 503 ATP + 503 GTP + 12 L-Tyrosyl-tRNA(Tyr) + 27 L-Alanyl-tRNA(Ala) + 13 L-Arginyl-tRNA(Arg) + 7 L-Asparaginyl-tRNA(Asn) + L-Cysteinyl-tRNA(Cys) + 9 L-Glutaminyl-tRNA(Gln) + 15 Glycyl-tRNA(Gly) + 2 L-Histidyl-tRNA(His) + 18 L-Isoleucyl-tRNA(Ile) + 19 L-Leucyl-tRNA(Leu) + 18 L-Lysine-tRNA (Lys) + 9 L-Methionyl-tRNA (Met) + 11 L-Phenylalanyl-tRNA(Phe) + 9 L-Prolyl-tRNA(Pro) + 20 L-Seryl-tRNA(Ser) + 12 L-Threonyl-tRNA(Thr) + L-Tryptophanyl-tRNA(Trp) + 15 L-Valyl-tRNA(Val) + 15 L-Aspartyl-tRNA(Asp) + 18 L-Glutamyl-tRNA(Glu) => 1006 H+ + 1006 Phosphate + 503 ADP + 503 GDP + 12 tRNA(Tyr) + 27 tRNA(Ala) + 13 tRNA(Arg) + 7 tRNA(Asn) + tRNA(Cys) + 9 tRNA(Gln) + 15 tRNA(Gly) + 2 tRNA(His) + 18 tRNA(Ile) + 19 tRNA(Leu) + 18 tRNA(Lys) + 9 tRNA(Met) + 11 tRNA(Phe) + 9 tRNA(Pro) + 20 tRNA(Ser) + 12 tRNA(Thr) + tRNA(Trp) + 15 tRNA(Val) + 15 tRNA(Asp) + 18 tRNA (Glu) + PAS_chr4_0066_peptide  (cytoplasm)

18017. r_PAS_chr4_0082_peptide_translation
   1710 H2O + 855 ATP + 855 GTP + 7 L-Tyrosyl-tRNA(Tyr) + 27 L-Alanyl-tRNA(Ala) + 10 L-Arginyl-tRNA(Arg) + 20 L-Asparaginyl-tRNA(Asn) + 3 L-Cysteinyl-tRNA(Cys) + 16 L-Glutaminyl-tRNA(Gln) + 36 Glycyl-tRNA(Gly) + 9 L-Histidyl-tRNA(His) + 33 L-Isoleucyl-tRNA(Ile) + 32 L-Leucyl-tRNA(Leu) + 15 L-Lysine-tRNA (Lys) + 6 L-Methionyl-tRNA (Met) + 19 L-Phenylalanyl-tRNA(Phe) + 15 L-Prolyl-tRNA(Pro) + 32 L-Seryl-tRNA(Ser) + 33 L-Threonyl-tRNA(Thr) + 9 L-Tryptophanyl-tRNA(Trp) + 34 L-Valyl-tRNA(Val) + 36 L-Aspartyl-tRNA(Asp) + 35 L-Glutamyl-tRNA(Glu) => 1710 H+ + 1710 Phosphate + 855 ADP + 855 GDP + 7 tRNA(Tyr) + 27 tRNA(Ala) + 10 tRNA(Arg) + 20 tRNA(Asn) + 3 tRNA(Cys) + 16 tRNA(Gln) + 36 tRNA(Gly) + 9 tRNA(His) + 33 tRNA(Ile) + 32 tRNA(Leu) + 15 tRNA(Lys) + 6 tRNA(Met) + 19 tRNA(Phe) + 15 tRNA(Pro) + 32 tRNA(Ser) + 33 tRNA(Thr) + 9 tRNA(Trp) + 34 tRNA(Val) + 36 tRNA(Asp) + 35 tRNA (Glu) + PAS_chr4_0082_peptide  (cytoplasm)

18018. r_PAS_chr4_0094_peptide_translation
   950 H2O + 475 ATP + 475 GTP + 6 L-Tyrosyl-tRNA(Tyr) + 20 L-Alanyl-tRNA(Ala) + 24 L-Arginyl-tRNA(Arg) + 7 L-Asparaginyl-tRNA(Asn) + 3 L-Cysteinyl-tRNA(Cys) + 13 L-Glutaminyl-tRNA(Gln) + 16 Glycyl-tRNA(Gly) + 4 L-Histidyl-tRNA(His) + 15 L-Isoleucyl-tRNA(Ile) + 17 L-Leucyl-tRNA(Leu) + 30 L-Lysine-tRNA (Lys) + 5 L-Methionyl-tRNA (Met) + 8 L-Phenylalanyl-tRNA(Phe) + 8 L-Prolyl-tRNA(Pro) + 9 L-Seryl-tRNA(Ser) + 8 L-Threonyl-tRNA(Thr) + 14 L-Valyl-tRNA(Val) + 11 L-Aspartyl-tRNA(Asp) + 19 L-Glutamyl-tRNA(Glu) => 950 H+ + 950 Phosphate + 475 ADP + 475 GDP + 6 tRNA(Tyr) + 20 tRNA(Ala) + 24 tRNA(Arg) + 7 tRNA(Asn) + 3 tRNA(Cys) + 13 tRNA(Gln) + 16 tRNA(Gly) + 4 tRNA(His) + 15 tRNA(Ile) + 17 tRNA(Leu) + 30 tRNA(Lys) + 5 tRNA(Met) + 8 tRNA(Phe) + 8 tRNA(Pro) + 9 tRNA(Ser) + 8 tRNA(Thr) + 14 tRNA(Val) + 11 tRNA(Asp) + 19 tRNA (Glu) + PAS_chr4_0094_peptide  (cytoplasm)

18019. r_PAS_chr4_0105_peptide_translation
   2546 H2O + 1273 ATP + 1273 GTP + 20 L-Tyrosyl-tRNA(Tyr) + 42 L-Alanyl-tRNA(Ala) + 53 L-Arginyl-tRNA(Arg) + 28 L-Asparaginyl-tRNA(Asn) + 7 L-Cysteinyl-tRNA(Cys) + 23 L-Glutaminyl-tRNA(Gln) + 28 Glycyl-tRNA(Gly) + 15 L-Histidyl-tRNA(His) + 38 L-Isoleucyl-tRNA(Ile) + 54 L-Leucyl-tRNA(Leu) + 55 L-Lysine-tRNA (Lys) + 22 L-Methionyl-tRNA (Met) + 19 L-Phenylalanyl-tRNA(Phe) + 24 L-Prolyl-tRNA(Pro) + 41 L-Seryl-tRNA(Ser) + 31 L-Threonyl-tRNA(Thr) + 3 L-Tryptophanyl-tRNA(Trp) + 41 L-Valyl-tRNA(Val) + 49 L-Aspartyl-tRNA(Asp) + 43 L-Glutamyl-tRNA(Glu) => 2546 H+ + 2546 Phosphate + 1273 ADP + 1273 GDP + 20 tRNA(Tyr) + 42 tRNA(Ala) + 53 tRNA(Arg) + 28 tRNA(Asn) + 7 tRNA(Cys) + 23 tRNA(Gln) + 28 tRNA(Gly) + 15 tRNA(His) + 38 tRNA(Ile) + 54 tRNA(Leu) + 55 tRNA(Lys) + 22 tRNA(Met) + 19 tRNA(Phe) + 24 tRNA(Pro) + 41 tRNA(Ser) + 31 tRNA(Thr) + 3 tRNA(Trp) + 41 tRNA(Val) + 49 tRNA(Asp) + 43 tRNA (Glu) + PAS_chr4_0105_peptide  (cytoplasm)

18020. r_PAS_chr4_0107_peptide_translation
   1022 H2O + 511 ATP + 511 GTP + 5 L-Tyrosyl-tRNA(Tyr) + 23 L-Alanyl-tRNA(Ala) + 24 L-Arginyl-tRNA(Arg) + 12 L-Asparaginyl-tRNA(Asn) + 8 L-Glutaminyl-tRNA(Gln) + 36 Glycyl-tRNA(Gly) + 8 L-Histidyl-tRNA(His) + 21 L-Isoleucyl-tRNA(Ile) + 16 L-Leucyl-tRNA(Leu) + 21 L-Lysine-tRNA (Lys) + 3 L-Methionyl-tRNA (Met) + 5 L-Phenylalanyl-tRNA(Phe) + 11 L-Prolyl-tRNA(Pro) + 13 L-Seryl-tRNA(Ser) + 14 L-Threonyl-tRNA(Thr) + L-Tryptophanyl-tRNA(Trp) + 17 L-Valyl-tRNA(Val) + 8 L-Aspartyl-tRNA(Asp) + 9 L-Glutamyl-tRNA(Glu) => 1022 H+ + 1022 Phosphate + 511 ADP + 511 GDP + 5 tRNA(Tyr) + 23 tRNA(Ala) + 24 tRNA(Arg) + 12 tRNA(Asn) + 8 tRNA(Gln) + 36 tRNA(Gly) + 8 tRNA(His) + 21 tRNA(Ile) + 16 tRNA(Leu) + 21 tRNA(Lys) + 3 tRNA(Met) + 5 tRNA(Phe) + 11 tRNA(Pro) + 13 tRNA(Ser) + 14 tRNA(Thr) + tRNA(Trp) + 17 tRNA(Val) + 8 tRNA(Asp) + 9 tRNA (Glu) + PAS_chr4_0107_peptide  (cytoplasm)

18021. r_PAS_chr4_0131_peptide_translation
   674 H2O + 337 ATP + 337 GTP + 4 L-Tyrosyl-tRNA(Tyr) + 14 L-Alanyl-tRNA(Ala) + 10 L-Arginyl-tRNA(Arg) + 5 L-Asparaginyl-tRNA(Asn) + 4 L-Glutaminyl-tRNA(Gln) + 10 Glycyl-tRNA(Gly) + 4 L-Histidyl-tRNA(His) + 6 L-Isoleucyl-tRNA(Ile) + 20 L-Leucyl-tRNA(Leu) + 15 L-Lysine-tRNA (Lys) + 3 L-Methionyl-tRNA (Met) + 8 L-Phenylalanyl-tRNA(Phe) + 9 L-Prolyl-tRNA(Pro) + 11 L-Seryl-tRNA(Ser) + 7 L-Threonyl-tRNA(Thr) + 14 L-Valyl-tRNA(Val) + 11 L-Aspartyl-tRNA(Asp) + 13 L-Glutamyl-tRNA(Glu) => 674 H+ + 674 Phosphate + 337 ADP + 337 GDP + 4 tRNA(Tyr) + 14 tRNA(Ala) + 10 tRNA(Arg) + 5 tRNA(Asn) + 4 tRNA(Gln) + 10 tRNA(Gly) + 4 tRNA(His) + 6 tRNA(Ile) + 20 tRNA(Leu) + 15 tRNA(Lys) + 3 tRNA(Met) + 8 tRNA(Phe) + 9 tRNA(Pro) + 11 tRNA(Ser) + 7 tRNA(Thr) + 14 tRNA(Val) + 11 tRNA(Asp) + 13 tRNA (Glu) + PAS_chr4_0131_peptide  (cytoplasm)

18022. r_PAS_chr4_0139_peptide_translation
   1558 H2O + 779 ATP + 779 GTP + 11 L-Tyrosyl-tRNA(Tyr) + 30 L-Alanyl-tRNA(Ala) + 30 L-Arginyl-tRNA(Arg) + 10 L-Asparaginyl-tRNA(Asn) + 2 L-Cysteinyl-tRNA(Cys) + 10 L-Glutaminyl-tRNA(Gln) + 29 Glycyl-tRNA(Gly) + 15 L-Histidyl-tRNA(His) + 18 L-Isoleucyl-tRNA(Ile) + 21 L-Leucyl-tRNA(Leu) + 41 L-Lysine-tRNA (Lys) + 7 L-Methionyl-tRNA (Met) + 15 L-Phenylalanyl-tRNA(Phe) + 16 L-Prolyl-tRNA(Pro) + 25 L-Seryl-tRNA(Ser) + 30 L-Threonyl-tRNA(Thr) + 7 L-Tryptophanyl-tRNA(Trp) + 36 L-Valyl-tRNA(Val) + 18 L-Aspartyl-tRNA(Asp) + 18 L-Glutamyl-tRNA(Glu) => 1558 H+ + 1558 Phosphate + 779 ADP + 779 GDP + 11 tRNA(Tyr) + 30 tRNA(Ala) + 30 tRNA(Arg) + 10 tRNA(Asn) + 2 tRNA(Cys) + 10 tRNA(Gln) + 29 tRNA(Gly) + 15 tRNA(His) + 18 tRNA(Ile) + 21 tRNA(Leu) + 41 tRNA(Lys) + 7 tRNA(Met) + 15 tRNA(Phe) + 16 tRNA(Pro) + 25 tRNA(Ser) + 30 tRNA(Thr) + 7 tRNA(Trp) + 36 tRNA(Val) + 18 tRNA(Asp) + 18 tRNA (Glu) + PAS_chr4_0139_peptide  (cytoplasm)

18023. r_PAS_chr4_0180_peptide_translation
   474 H2O + 237 ATP + 237 GTP + 3 L-Tyrosyl-tRNA(Tyr) + 7 L-Alanyl-tRNA(Ala) + 10 L-Arginyl-tRNA(Arg) + 5 L-Asparaginyl-tRNA(Asn) + L-Glutaminyl-tRNA(Gln) + 6 Glycyl-tRNA(Gly) + 2 L-Histidyl-tRNA(His) + 5 L-Isoleucyl-tRNA(Ile) + 9 L-Leucyl-tRNA(Leu) + 15 L-Lysine-tRNA (Lys) + 5 L-Methionyl-tRNA (Met) + 5 L-Phenylalanyl-tRNA(Phe) + 5 L-Prolyl-tRNA(Pro) + 3 L-Seryl-tRNA(Ser) + 5 L-Threonyl-tRNA(Thr) + L-Tryptophanyl-tRNA(Trp) + 13 L-Valyl-tRNA(Val) + 7 L-Aspartyl-tRNA(Asp) + 11 L-Glutamyl-tRNA(Glu) => 474 H+ + 474 Phosphate + 237 ADP + 237 GDP + 3 tRNA(Tyr) + 7 tRNA(Ala) + 10 tRNA(Arg) + 5 tRNA(Asn) + tRNA(Gln) + 6 tRNA(Gly) + 2 tRNA(His) + 5 tRNA(Ile) + 9 tRNA(Leu) + 15 tRNA(Lys) + 5 tRNA(Met) + 5 tRNA(Phe) + 5 tRNA(Pro) + 3 tRNA(Ser) + 5 tRNA(Thr) + tRNA(Trp) + 13 tRNA(Val) + 7 tRNA(Asp) + 11 tRNA (Glu) + PAS_chr4_0180_peptide  (cytoplasm)

18024. r_PAS_chr4_0185_peptide_translation
   1454 H2O + 727 ATP + 727 GTP + 6 L-Tyrosyl-tRNA(Tyr) + 29 L-Alanyl-tRNA(Ala) + 22 L-Arginyl-tRNA(Arg) + 13 L-Asparaginyl-tRNA(Asn) + 8 L-Glutaminyl-tRNA(Gln) + 39 Glycyl-tRNA(Gly) + 3 L-Histidyl-tRNA(His) + 7 L-Isoleucyl-tRNA(Ile) + 12 L-Leucyl-tRNA(Leu) + 31 L-Lysine-tRNA (Lys) + 6 L-Methionyl-tRNA (Met) + 14 L-Phenylalanyl-tRNA(Phe) + 13 L-Prolyl-tRNA(Pro) + 64 L-Seryl-tRNA(Ser) + 12 L-Threonyl-tRNA(Thr) + 2 L-Tryptophanyl-tRNA(Trp) + 14 L-Valyl-tRNA(Val) + 18 L-Aspartyl-tRNA(Asp) + 50 L-Glutamyl-tRNA(Glu) => 1454 H+ + 1454 Phosphate + 727 ADP + 727 GDP + 6 tRNA(Tyr) + 29 tRNA(Ala) + 22 tRNA(Arg) + 13 tRNA(Asn) + 8 tRNA(Gln) + 39 tRNA(Gly) + 3 tRNA(His) + 7 tRNA(Ile) + 12 tRNA(Leu) + 31 tRNA(Lys) + 6 tRNA(Met) + 14 tRNA(Phe) + 13 tRNA(Pro) + 64 tRNA(Ser) + 12 tRNA(Thr) + 2 tRNA(Trp) + 14 tRNA(Val) + 18 tRNA(Asp) + 50 tRNA (Glu) + PAS_chr4_0185_peptide  (cytoplasm)

18025. r_PAS_chr4_0201_peptide_translation
   2154 H2O + 1077 ATP + 1077 GTP + 21 L-Tyrosyl-tRNA(Tyr) + 40 L-Alanyl-tRNA(Ala) + 41 L-Arginyl-tRNA(Arg) + 28 L-Asparaginyl-tRNA(Asn) + 7 L-Cysteinyl-tRNA(Cys) + 21 L-Glutaminyl-tRNA(Gln) + 73 Glycyl-tRNA(Gly) + 7 L-Histidyl-tRNA(His) + 28 L-Isoleucyl-tRNA(Ile) + 35 L-Leucyl-tRNA(Leu) + 28 L-Lysine-tRNA (Lys) + 14 L-Methionyl-tRNA (Met) + 19 L-Phenylalanyl-tRNA(Phe) + 25 L-Prolyl-tRNA(Pro) + 26 L-Seryl-tRNA(Ser) + 27 L-Threonyl-tRNA(Thr) + 6 L-Tryptophanyl-tRNA(Trp) + 31 L-Valyl-tRNA(Val) + 35 L-Aspartyl-tRNA(Asp) + 26 L-Glutamyl-tRNA(Glu) => 2154 H+ + 2154 Phosphate + 1077 ADP + 1077 GDP + 21 tRNA(Tyr) + 40 tRNA(Ala) + 41 tRNA(Arg) + 28 tRNA(Asn) + 7 tRNA(Cys) + 21 tRNA(Gln) + 73 tRNA(Gly) + 7 tRNA(His) + 28 tRNA(Ile) + 35 tRNA(Leu) + 28 tRNA(Lys) + 14 tRNA(Met) + 19 tRNA(Phe) + 25 tRNA(Pro) + 26 tRNA(Ser) + 27 tRNA(Thr) + 6 tRNA(Trp) + 31 tRNA(Val) + 35 tRNA(Asp) + 26 tRNA (Glu) + PAS_chr4_0201_peptide  (cytoplasm)

18026. r_PAS_chr4_0208_peptide_translation
   802 H2O + 401 ATP + 401 GTP + 8 L-Tyrosyl-tRNA(Tyr) + 19 L-Alanyl-tRNA(Ala) + 19 L-Arginyl-tRNA(Arg) + 6 L-Asparaginyl-tRNA(Asn) + L-Cysteinyl-tRNA(Cys) + 5 L-Glutaminyl-tRNA(Gln) + 15 Glycyl-tRNA(Gly) + 5 L-Histidyl-tRNA(His) + 6 L-Isoleucyl-tRNA(Ile) + 17 L-Leucyl-tRNA(Leu) + 23 L-Lysine-tRNA (Lys) + 4 L-Methionyl-tRNA (Met) + 10 L-Phenylalanyl-tRNA(Phe) + 7 L-Prolyl-tRNA(Pro) + 10 L-Seryl-tRNA(Ser) + 8 L-Threonyl-tRNA(Thr) + L-Tryptophanyl-tRNA(Trp) + 16 L-Valyl-tRNA(Val) + 5 L-Aspartyl-tRNA(Asp) + 15 L-Glutamyl-tRNA(Glu) => 802 H+ + 802 Phosphate + 401 ADP + 401 GDP + 8 tRNA(Tyr) + 19 tRNA(Ala) + 19 tRNA(Arg) + 6 tRNA(Asn) + tRNA(Cys) + 5 tRNA(Gln) + 15 tRNA(Gly) + 5 tRNA(His) + 6 tRNA(Ile) + 17 tRNA(Leu) + 23 tRNA(Lys) + 4 tRNA(Met) + 10 tRNA(Phe) + 7 tRNA(Pro) + 10 tRNA(Ser) + 8 tRNA(Thr) + tRNA(Trp) + 16 tRNA(Val) + 5 tRNA(Asp) + 15 tRNA (Glu) + PAS_chr4_0208_peptide  (cytoplasm)

18027. r_PAS_chr4_0211_peptide_translation
   758 H2O + 379 ATP + 379 GTP + 3 L-Tyrosyl-tRNA(Tyr) + 8 L-Alanyl-tRNA(Ala) + 10 L-Arginyl-tRNA(Arg) + 4 L-Asparaginyl-tRNA(Asn) + 8 L-Glutaminyl-tRNA(Gln) + 7 Glycyl-tRNA(Gly) + 3 L-Histidyl-tRNA(His) + 15 L-Isoleucyl-tRNA(Ile) + 20 L-Leucyl-tRNA(Leu) + 20 L-Lysine-tRNA (Lys) + 2 L-Methionyl-tRNA (Met) + 9 L-Phenylalanyl-tRNA(Phe) + 12 L-Prolyl-tRNA(Pro) + 12 L-Seryl-tRNA(Ser) + 11 L-Threonyl-tRNA(Thr) + 19 L-Valyl-tRNA(Val) + 10 L-Aspartyl-tRNA(Asp) + 16 L-Glutamyl-tRNA(Glu) => 758 H+ + 758 Phosphate + 379 ADP + 379 GDP + 3 tRNA(Tyr) + 8 tRNA(Ala) + 10 tRNA(Arg) + 4 tRNA(Asn) + 8 tRNA(Gln) + 7 tRNA(Gly) + 3 tRNA(His) + 15 tRNA(Ile) + 20 tRNA(Leu) + 20 tRNA(Lys) + 2 tRNA(Met) + 9 tRNA(Phe) + 12 tRNA(Pro) + 12 tRNA(Ser) + 11 tRNA(Thr) + 19 tRNA(Val) + 10 tRNA(Asp) + 16 tRNA (Glu) + PAS_chr4_0211_peptide  (cytoplasm)

18028. r_PAS_chr4_0231_peptide_translation
   3070 H2O + 1535 ATP + 1535 GTP + 14 L-Tyrosyl-tRNA(Tyr) + 53 L-Alanyl-tRNA(Ala) + 38 L-Arginyl-tRNA(Arg) + 28 L-Asparaginyl-tRNA(Asn) + 6 L-Cysteinyl-tRNA(Cys) + 43 L-Glutaminyl-tRNA(Gln) + 36 Glycyl-tRNA(Gly) + 15 L-Histidyl-tRNA(His) + 46 L-Isoleucyl-tRNA(Ile) + 82 L-Leucyl-tRNA(Leu) + 83 L-Lysine-tRNA (Lys) + 15 L-Methionyl-tRNA (Met) + 29 L-Phenylalanyl-tRNA(Phe) + 28 L-Prolyl-tRNA(Pro) + 51 L-Seryl-tRNA(Ser) + 36 L-Threonyl-tRNA(Thr) + 4 L-Tryptophanyl-tRNA(Trp) + 31 L-Valyl-tRNA(Val) + 55 L-Aspartyl-tRNA(Asp) + 74 L-Glutamyl-tRNA(Glu) => 3070 H+ + 3070 Phosphate + 1535 ADP + 1535 GDP + 14 tRNA(Tyr) + 53 tRNA(Ala) + 38 tRNA(Arg) + 28 tRNA(Asn) + 6 tRNA(Cys) + 43 tRNA(Gln) + 36 tRNA(Gly) + 15 tRNA(His) + 46 tRNA(Ile) + 82 tRNA(Leu) + 83 tRNA(Lys) + 15 tRNA(Met) + 29 tRNA(Phe) + 28 tRNA(Pro) + 51 tRNA(Ser) + 36 tRNA(Thr) + 4 tRNA(Trp) + 31 tRNA(Val) + 55 tRNA(Asp) + 74 tRNA (Glu) + PAS_chr4_0231_peptide  (cytoplasm)

18029. r_PAS_chr4_0246_peptide_translation
   1134 H2O + 567 ATP + 567 GTP + 6 L-Tyrosyl-tRNA(Tyr) + 18 L-Alanyl-tRNA(Ala) + 21 L-Arginyl-tRNA(Arg) + 9 L-Asparaginyl-tRNA(Asn) + 8 L-Glutaminyl-tRNA(Gln) + 23 Glycyl-tRNA(Gly) + 9 L-Histidyl-tRNA(His) + 18 L-Isoleucyl-tRNA(Ile) + 26 L-Leucyl-tRNA(Leu) + 25 L-Lysine-tRNA (Lys) + 6 L-Methionyl-tRNA (Met) + 11 L-Phenylalanyl-tRNA(Phe) + 13 L-Prolyl-tRNA(Pro) + 9 L-Seryl-tRNA(Ser) + 13 L-Threonyl-tRNA(Thr) + L-Tryptophanyl-tRNA(Trp) + 26 L-Valyl-tRNA(Val) + 20 L-Aspartyl-tRNA(Asp) + 21 L-Glutamyl-tRNA(Glu) => 1134 H+ + 1134 Phosphate + 567 ADP + 567 GDP + 6 tRNA(Tyr) + 18 tRNA(Ala) + 21 tRNA(Arg) + 9 tRNA(Asn) + 8 tRNA(Gln) + 23 tRNA(Gly) + 9 tRNA(His) + 18 tRNA(Ile) + 26 tRNA(Leu) + 25 tRNA(Lys) + 6 tRNA(Met) + 11 tRNA(Phe) + 13 tRNA(Pro) + 9 tRNA(Ser) + 13 tRNA(Thr) + tRNA(Trp) + 26 tRNA(Val) + 20 tRNA(Asp) + 21 tRNA (Glu) + PAS_chr4_0246_peptide  (cytoplasm)

18030. r_PAS_chr4_0258_peptide_translation
   1338 H2O + 669 ATP + 669 GTP + 7 L-Tyrosyl-tRNA(Tyr) + 16 L-Alanyl-tRNA(Ala) + 9 L-Arginyl-tRNA(Arg) + 17 L-Asparaginyl-tRNA(Asn) + 2 L-Cysteinyl-tRNA(Cys) + 10 L-Glutaminyl-tRNA(Gln) + 12 Glycyl-tRNA(Gly) + 14 L-Histidyl-tRNA(His) + 25 L-Isoleucyl-tRNA(Ile) + 38 L-Leucyl-tRNA(Leu) + 39 L-Lysine-tRNA (Lys) + 7 L-Methionyl-tRNA (Met) + 12 L-Phenylalanyl-tRNA(Phe) + 15 L-Prolyl-tRNA(Pro) + 30 L-Seryl-tRNA(Ser) + 22 L-Threonyl-tRNA(Thr) + 2 L-Tryptophanyl-tRNA(Trp) + 21 L-Valyl-tRNA(Val) + 15 L-Aspartyl-tRNA(Asp) + 21 L-Glutamyl-tRNA(Glu) => 1338 H+ + 1338 Phosphate + 669 ADP + 669 GDP + 7 tRNA(Tyr) + 16 tRNA(Ala) + 9 tRNA(Arg) + 17 tRNA(Asn) + 2 tRNA(Cys) + 10 tRNA(Gln) + 12 tRNA(Gly) + 14 tRNA(His) + 25 tRNA(Ile) + 38 tRNA(Leu) + 39 tRNA(Lys) + 7 tRNA(Met) + 12 tRNA(Phe) + 15 tRNA(Pro) + 30 tRNA(Ser) + 22 tRNA(Thr) + 2 tRNA(Trp) + 21 tRNA(Val) + 15 tRNA(Asp) + 21 tRNA (Glu) + PAS_chr4_0258_peptide  (cytoplasm)

18031. r_PAS_chr4_0267_peptide_translation
   514 H2O + 257 ATP + 257 GTP + 5 L-Tyrosyl-tRNA(Tyr) + 4 L-Alanyl-tRNA(Ala) + 12 L-Arginyl-tRNA(Arg) + 5 L-Asparaginyl-tRNA(Asn) + 6 L-Glutaminyl-tRNA(Gln) + 8 Glycyl-tRNA(Gly) + 2 L-Histidyl-tRNA(His) + 9 L-Isoleucyl-tRNA(Ile) + 8 L-Leucyl-tRNA(Leu) + 15 L-Lysine-tRNA (Lys) + 3 L-Methionyl-tRNA (Met) + L-Phenylalanyl-tRNA(Phe) + 5 L-Prolyl-tRNA(Pro) + 18 L-Seryl-tRNA(Ser) + 3 L-Threonyl-tRNA(Thr) + 12 L-Valyl-tRNA(Val) + 5 L-Aspartyl-tRNA(Asp) + 7 L-Glutamyl-tRNA(Glu) => 514 H+ + 514 Phosphate + 257 ADP + 257 GDP + 5 tRNA(Tyr) + 4 tRNA(Ala) + 12 tRNA(Arg) + 5 tRNA(Asn) + 6 tRNA(Gln) + 8 tRNA(Gly) + 2 tRNA(His) + 9 tRNA(Ile) + 8 tRNA(Leu) + 15 tRNA(Lys) + 3 tRNA(Met) + tRNA(Phe) + 5 tRNA(Pro) + 18 tRNA(Ser) + 3 tRNA(Thr) + 12 tRNA(Val) + 5 tRNA(Asp) + 7 tRNA (Glu) + PAS_chr4_0267_peptide  (cytoplasm)

18032. r_PAS_chr4_0278_peptide_translation
   2090 H2O + 1045 ATP + 1045 GTP + 14 L-Tyrosyl-tRNA(Tyr) + 58 L-Alanyl-tRNA(Ala) + 21 L-Arginyl-tRNA(Arg) + 14 L-Asparaginyl-tRNA(Asn) + 14 L-Glutaminyl-tRNA(Gln) + 20 Glycyl-tRNA(Gly) + 7 L-Histidyl-tRNA(His) + 21 L-Isoleucyl-tRNA(Ile) + 56 L-Leucyl-tRNA(Leu) + 73 L-Lysine-tRNA (Lys) + 8 L-Methionyl-tRNA (Met) + 9 L-Phenylalanyl-tRNA(Phe) + 10 L-Prolyl-tRNA(Pro) + 41 L-Seryl-tRNA(Ser) + 27 L-Threonyl-tRNA(Thr) + 2 L-Tryptophanyl-tRNA(Trp) + 34 L-Valyl-tRNA(Val) + 40 L-Aspartyl-tRNA(Asp) + 53 L-Glutamyl-tRNA(Glu) => 2090 H+ + 2090 Phosphate + 1045 ADP + 1045 GDP + 14 tRNA(Tyr) + 58 tRNA(Ala) + 21 tRNA(Arg) + 14 tRNA(Asn) + 14 tRNA(Gln) + 20 tRNA(Gly) + 7 tRNA(His) + 21 tRNA(Ile) + 56 tRNA(Leu) + 73 tRNA(Lys) + 8 tRNA(Met) + 9 tRNA(Phe) + 10 tRNA(Pro) + 41 tRNA(Ser) + 27 tRNA(Thr) + 2 tRNA(Trp) + 34 tRNA(Val) + 40 tRNA(Asp) + 53 tRNA (Glu) + PAS_chr4_0278_peptide  (cytoplasm)

18033. r_PAS_chr4_0292_peptide_translation
   546 H2O + 273 ATP + 273 GTP + 4 L-Tyrosyl-tRNA(Tyr) + 13 L-Alanyl-tRNA(Ala) + 13 L-Arginyl-tRNA(Arg) + 3 L-Asparaginyl-tRNA(Asn) + 7 L-Glutaminyl-tRNA(Gln) + 9 Glycyl-tRNA(Gly) + 3 L-Histidyl-tRNA(His) + 7 L-Isoleucyl-tRNA(Ile) + 7 L-Leucyl-tRNA(Leu) + 19 L-Lysine-tRNA (Lys) + 2 L-Methionyl-tRNA (Met) + 8 L-Phenylalanyl-tRNA(Phe) + 4 L-Prolyl-tRNA(Pro) + 8 L-Seryl-tRNA(Ser) + 5 L-Threonyl-tRNA(Thr) + 10 L-Valyl-tRNA(Val) + 7 L-Aspartyl-tRNA(Asp) + 7 L-Glutamyl-tRNA(Glu) => 546 H+ + 546 Phosphate + 273 ADP + 273 GDP + 4 tRNA(Tyr) + 13 tRNA(Ala) + 13 tRNA(Arg) + 3 tRNA(Asn) + 7 tRNA(Gln) + 9 tRNA(Gly) + 3 tRNA(His) + 7 tRNA(Ile) + 7 tRNA(Leu) + 19 tRNA(Lys) + 2 tRNA(Met) + 8 tRNA(Phe) + 4 tRNA(Pro) + 8 tRNA(Ser) + 5 tRNA(Thr) + 10 tRNA(Val) + 7 tRNA(Asp) + 7 tRNA (Glu) + PAS_chr4_0292_peptide  (cytoplasm)

18034. r_PAS_chr4_0299_peptide_translation
   498 H2O + 249 ATP + 249 GTP + 2 L-Tyrosyl-tRNA(Tyr) + 7 L-Alanyl-tRNA(Ala) + 5 L-Arginyl-tRNA(Arg) + 8 L-Asparaginyl-tRNA(Asn) + 5 L-Glutaminyl-tRNA(Gln) + Glycyl-tRNA(Gly) + L-Histidyl-tRNA(His) + 4 L-Isoleucyl-tRNA(Ile) + 12 L-Leucyl-tRNA(Leu) + 14 L-Lysine-tRNA (Lys) + 3 L-Methionyl-tRNA (Met) + 5 L-Phenylalanyl-tRNA(Phe) + 3 L-Prolyl-tRNA(Pro) + 7 L-Seryl-tRNA(Ser) + 11 L-Threonyl-tRNA(Thr) + 3 L-Tryptophanyl-tRNA(Trp) + 4 L-Valyl-tRNA(Val) + 14 L-Aspartyl-tRNA(Asp) + 15 L-Glutamyl-tRNA(Glu) => 498 H+ + 498 Phosphate + 249 ADP + 249 GDP + 2 tRNA(Tyr) + 7 tRNA(Ala) + 5 tRNA(Arg) + 8 tRNA(Asn) + 5 tRNA(Gln) + tRNA(Gly) + tRNA(His) + 4 tRNA(Ile) + 12 tRNA(Leu) + 14 tRNA(Lys) + 3 tRNA(Met) + 5 tRNA(Phe) + 3 tRNA(Pro) + 7 tRNA(Ser) + 11 tRNA(Thr) + 3 tRNA(Trp) + 4 tRNA(Val) + 14 tRNA(Asp) + 15 tRNA (Glu) + PAS_chr4_0299_peptide  (cytoplasm)

18035. r_PAS_chr4_0348_peptide_translation
   586 H2O + 293 ATP + 293 GTP + L-Tyrosyl-tRNA(Tyr) + 10 L-Alanyl-tRNA(Ala) + 12 L-Arginyl-tRNA(Arg) + 8 L-Asparaginyl-tRNA(Asn) + 2 L-Cysteinyl-tRNA(Cys) + 3 L-Glutaminyl-tRNA(Gln) + 16 Glycyl-tRNA(Gly) + 2 L-Histidyl-tRNA(His) + 6 L-Isoleucyl-tRNA(Ile) + 13 L-Leucyl-tRNA(Leu) + 21 L-Lysine-tRNA (Lys) + 2 L-Methionyl-tRNA (Met) + 6 L-Phenylalanyl-tRNA(Phe) + 6 L-Prolyl-tRNA(Pro) + 11 L-Seryl-tRNA(Ser) + 2 L-Threonyl-tRNA(Thr) + 2 L-Tryptophanyl-tRNA(Trp) + 13 L-Valyl-tRNA(Val) + 5 L-Aspartyl-tRNA(Asp) + 5 L-Glutamyl-tRNA(Glu) => 586 H+ + 586 Phosphate + 293 ADP + 293 GDP + tRNA(Tyr) + 10 tRNA(Ala) + 12 tRNA(Arg) + 8 tRNA(Asn) + 2 tRNA(Cys) + 3 tRNA(Gln) + 16 tRNA(Gly) + 2 tRNA(His) + 6 tRNA(Ile) + 13 tRNA(Leu) + 21 tRNA(Lys) + 2 tRNA(Met) + 6 tRNA(Phe) + 6 tRNA(Pro) + 11 tRNA(Ser) + 2 tRNA(Thr) + 2 tRNA(Trp) + 13 tRNA(Val) + 5 tRNA(Asp) + 5 tRNA (Glu) + PAS_chr4_0348_peptide  (cytoplasm)

18036. r_PAS_chr4_0374_peptide_translation
   242 H2O + 121 ATP + 121 GTP + L-Tyrosyl-tRNA(Tyr) + 6 L-Alanyl-tRNA(Ala) + 6 L-Arginyl-tRNA(Arg) + 8 L-Asparaginyl-tRNA(Asn) + 2 L-Glutaminyl-tRNA(Gln) + 2 Glycyl-tRNA(Gly) + 3 L-Histidyl-tRNA(His) + 2 L-Isoleucyl-tRNA(Ile) + 3 L-Leucyl-tRNA(Leu) + 11 L-Lysine-tRNA (Lys) + 2 L-Methionyl-tRNA (Met) + 3 L-Phenylalanyl-tRNA(Phe) + L-Prolyl-tRNA(Pro) + 4 L-Seryl-tRNA(Ser) + 2 L-Threonyl-tRNA(Thr) + 2 L-Valyl-tRNA(Val) + 2 L-Aspartyl-tRNA(Asp) => 242 H+ + 242 Phosphate + 121 ADP + 121 GDP + tRNA(Tyr) + 6 tRNA(Ala) + 6 tRNA(Arg) + 8 tRNA(Asn) + 2 tRNA(Gln) + 2 tRNA(Gly) + 3 tRNA(His) + 2 tRNA(Ile) + 3 tRNA(Leu) + 11 tRNA(Lys) + 2 tRNA(Met) + 3 tRNA(Phe) + tRNA(Pro) + 4 tRNA(Ser) + 2 tRNA(Thr) + 2 tRNA(Val) + 2 tRNA(Asp) + PAS_chr4_0374_peptide  (cytoplasm)

18037. r_PAS_chr4_0394_peptide_translation
   2398 H2O + 1199 ATP + 1199 GTP + 13 L-Tyrosyl-tRNA(Tyr) + 37 L-Alanyl-tRNA(Ala) + 34 L-Arginyl-tRNA(Arg) + 50 L-Asparaginyl-tRNA(Asn) + 3 L-Cysteinyl-tRNA(Cys) + 39 L-Glutaminyl-tRNA(Gln) + 29 Glycyl-tRNA(Gly) + 15 L-Histidyl-tRNA(His) + 30 L-Isoleucyl-tRNA(Ile) + 53 L-Leucyl-tRNA(Leu) + 23 L-Lysine-tRNA (Lys) + 15 L-Methionyl-tRNA (Met) + 31 L-Phenylalanyl-tRNA(Phe) + 32 L-Prolyl-tRNA(Pro) + 59 L-Seryl-tRNA(Ser) + 49 L-Threonyl-tRNA(Thr) + 7 L-Tryptophanyl-tRNA(Trp) + 33 L-Valyl-tRNA(Val) + 21 L-Aspartyl-tRNA(Asp) + 26 L-Glutamyl-tRNA(Glu) => 2398 H+ + 2398 Phosphate + 1199 ADP + 1199 GDP + 13 tRNA(Tyr) + 37 tRNA(Ala) + 34 tRNA(Arg) + 50 tRNA(Asn) + 3 tRNA(Cys) + 39 tRNA(Gln) + 29 tRNA(Gly) + 15 tRNA(His) + 30 tRNA(Ile) + 53 tRNA(Leu) + 23 tRNA(Lys) + 15 tRNA(Met) + 31 tRNA(Phe) + 32 tRNA(Pro) + 59 tRNA(Ser) + 49 tRNA(Thr) + 7 tRNA(Trp) + 33 tRNA(Val) + 21 tRNA(Asp) + 26 tRNA (Glu) + PAS_chr4_0394_peptide  (cytoplasm)